Escherichia coli str. K-12 substr. MG1655 (macsbio/efmviz): Citric Acid Cycle
Organism: Escherichia coli
4 reactions and 12 genes.

reaction | equation | compartment | EC | gene rule | PMID
CITL: Citrate lyase | Citrate -> Acetate + Oxaloacetate | cytosol | 4.1.3.6 | citX [b0614] and citE [b0616] and citF [b0615] and citD [b0617] | -
MDH_b: Malate dehydrogenase | H+ + NADH + Oxaloacetate -> L-Malate + NAD+ | cytosol | 1.1.1.299, 1.1.1.37 | mdh [b3236] | -
FUM_b: Fumarase | L-Malate -> Fumarate + H2O | cytosol | 4.2.1.2 | fumC [b1611] or fumA [b1612] or fumB [b4122] | -
FRD2: Fumarate reductase | Fumarate + Menaquinol 8 -> Menaquinone 8 + Succinate | cytosol | - | frdB [b4153] and frdA [b4154] and frdD [b4151] and frdC [b4152] | -

Genes: citX, citE, citF, citD, frdB, frdA, frdD, frdC, fumC, fumA, fumB, mdh